One subsystem of 2702.170 (emmamglass/Gardnerella_Pangenome), a genome-scale metabolic model of Gardnerella vaginalis: 6 reactions and 4 genes.
The model file names no subsystems; reactions are grouped by the subsystem or pathway that their identifiers have in BiGG, VMH, KEGG or MetaCyc, so a group may be only a fragment of its pathway.
Identifiers like gvh:HMPREF9231_0090 are KEGG genes, often of other species, which seem to stand in for this genome's matching genes.

reaction | equation | compartment | EC | gene rule | PMID
Hydroxyethylthiazole Kinase | 4-Methyl-5--2-hydroxyethyl-thiazole + ATP ⇌ 4-Methyl-5--2-phosphoethyl-thiazole + ADP + H+ | cytosol | 2.7.1.50 | gvh:HMPREF9231_0090 | -
Hydroxymethylpyrimidine Kinase (Phosphorylating) | Toxopyrimidine + ATP ⇌ ADP + H+ + 4-Amino-5-phosphomethyl-2-methylpyrimidine | cytosol | 2.7.1.49 | gvg:HMPREF0421_20209 | -
Hydroxymethylpyrimidine Phosphokinase | 4-Amino-5-phosphomethyl-2-methylpyrimidine + ATP ⇌ 4-Amino-2-methyl-5-diphosphomethylpyrimidine + ADP | cytosol | 2.7.4.7 | gvg:HMPREF0421_20209 | -
Thiamine Pyrophosphokinase | Thiamin + ATP ⇌ TPP + AMP + H+ | cytosol | 2.7.6.2 | gvg:HMPREF0421_21167 | -
Thiamin Diphosphate Phosphohydrolase | H2O + TPP ⇌ Phosphate + H+ + Thiamine phosphate | cytosol | 3.6.1.15 | psuu:Psuf_007680 | -
Rxnqt-4191.D | Thiamine phosphate + H2O → Phosphate + H+ + Thiamin | cytosol | 3.1.3.-, 3.1.3.100, 3.1.3.2 | psuu:Psuf_007680 | -

Subsystem: Thiamine metabolism